A KEGG organism pathway
Organism: Pandoraea sp. XY-2 (Prokaryotes > Bacteria > Betaproteobacteria > Pandoraea)
Genes are placed on KEGG's reference pathway by orthology. The organism may not use every step.

Reaction sequence 1
1) Acetyl-CoA + Oxaloacetate <=> Citrate. Citrate + CoA <=> Acetyl-CoA + H2O + Oxaloacetate (R00351, EC 2.3.3.1, 2.3.3.5). Catalysed by citrate synthase: DRB87_05460, gltA (DRB87_08685); 2-methylcitrate synthase: DRB87_14620.
2) Citrate => Isocitrate. Citrate <=> cis-Aconitate + H2O (R01325, EC 4.2.1.3). Catalysed by aconitate hydratase: acnA (DRB87_06210), acnA (DRB87_08640); aconitate hydratase 2 / 2-methylisocitrate dehydratase: acnB (DRB87_00185). Then: Isocitrate <=> cis-Aconitate + H2O (R01900, EC 4.2.1.3). Catalysed by aconitate hydratase: acnA; aconitate hydratase 2 / 2-methylisocitrate dehydratase: acnB. Alternatively: Citrate <=> Isocitrate (R01324, EC 4.2.1.3). Catalysed by aconitate hydratase: acnA; aconitate hydratase 2 / 2-methylisocitrate dehydratase: acnB.
3) Isocitrate => 2-Oxoglutarate. Isocitrate + NADP+ <=> Oxalosuccinate + NADPH + H+ (R01899, EC 1.1.1.42). Catalysed by isocitrate dehydrogenase: DRB87_15375, DRB87_17900. Then: Oxalosuccinate <=> 2-Oxoglutarate + CO2 (R00268, EC 1.1.1.42). Catalysed by isocitrate dehydrogenase: DRB87_15375, DRB87_17900. Alternatively: Isocitrate + NADP+ <=> 2-Oxoglutarate + CO2 + NADPH + H+ (R00267, EC 1.1.1.42). Catalysed by isocitrate dehydrogenase: DRB87_15375, DRB87_17900.
4) 2-Oxoglutarate + Enzyme N6-(lipoyl)lysine => [Dihydrolipoyllysine-residue succinyltransferase] S-succinyldihydrolipoyllysine. 2-Oxoglutarate + Thiamin diphosphate <=> 3-Carboxy-1-hydroxypropyl-ThPP + CO2 (R00621, EC 1.2.4.2). Catalysed by 2-oxoglutarate dehydrogenase E1 component: sucA (DRB87_13290). Then: 3-Carboxy-1-hydroxypropyl-ThPP + Enzyme N6-(lipoyl)lysine <=> [Dihydrolipoyllysine-residue succinyltransferase] S-succinyldihydrolipoyllysine + Thiamin diphosphate (R03316, EC 1.2.4.2). Catalysed by 2-oxoglutarate dehydrogenase E1 component: sucA. Alternatively: 2-Oxoglutarate + Enzyme N6-(lipoyl)lysine <=> [Dihydrolipoyllysine-residue succinyltransferase] S-succinyldihydrolipoyllysine + CO2 (R01700, EC 1.2.4.2). Catalysed by 2-oxoglutarate dehydrogenase E1 component: sucA.
5) [Dihydrolipoyllysine-residue succinyltransferase] S-succinyldihydrolipoyllysine => Succinyl-CoA + Enzyme N6-(dihydrolipoyl)lysine. Succinyl-CoA + Enzyme N6-(dihydrolipoyl)lysine <=> CoA + [Dihydrolipoyllysine-residue succinyltransferase] S-succinyldihydrolipoyllysine (R02570, EC 2.3.1.61). Catalysed by 2-oxoglutarate dehydrogenase E2 component (dihydrolipoamide succinyltransferase): DRB87_13285.
6) Enzyme N6-(dihydrolipoyl)lysine => Enzyme N6-(lipoyl)lysine. Enzyme N6-(dihydrolipoyl)lysine + NAD+ <=> Enzyme N6-(lipoyl)lysine + NADH + H+ (R07618, EC 1.8.1.4). Catalysed by dihydrolipoyl dehydrogenase: lpdA (DRB87_09180), lpdA (DRB87_13280).
7) Succinyl-CoA <=> Succinate. ATP + Succinate + CoA <=> ADP + Orthophosphate + Succinyl-CoA (R00405, EC 6.2.1.5). Catalysed by succinyl-CoA synthetase alpha subunit: DRB87_19380. Alternatively: Succinyl-CoA + Acetate <=> Acetyl-CoA + Succinate (R10343, EC 2.8.3.18). Catalysed by succinyl-CoA:acetate CoA-transferase: DRB87_14690.
8) Succinate <=> Fumarate. Quinone + Succinate <=> Hydroquinone + Fumarate (R02164, EC 1.3.5.1). Catalysed by succinate dehydrogenase flavoprotein subunit: DRB87_08670; succinate dehydrogenase iron-sulfur subunit: sdhB (DRB87_08675); succinate dehydrogenase cytochrome b subunit: sdhC (DRB87_08660); succinate dehydrogenase membrane anchor subunit: sdhD (DRB87_08665).
9) Fumarate <=> (S)-Malate. (S)-Malate <=> Fumarate + H2O (R01082, EC 4.2.1.2). Catalysed by fumarate hydratase, class I: DRB87_04445; fumarate hydratase, class II: fumC (DRB87_22805).
10) (S)-Malate <=> Oxaloacetate. (S)-Malate + NAD+ <=> Oxaloacetate + NADH + H+ (R00342, EC 1.1.1.37). Catalysed by malate dehydrogenase: DRB87_08650.

Reaction sequence 2
1) Oxaloacetate + Propanoyl-CoA <=> 2-Methylcitrate. 2-Methylcitrate + CoA <=> Propanoyl-CoA + Oxaloacetate + H2O (R00931, EC 2.3.3.5). Catalysed by 2-methylcitrate synthase: DRB87_14620.
2) 2-Methylcitrate => 2-Methyl-trans-aconitate. 2-Methylcitrate <=> 2-Methyl-trans-aconitate + H2O (R11263, EC 4.2.1.117). Catalysed by 2-methylcitrate dehydratase (2-methyl-trans-aconitate forming): acnD (DRB87_14615).
3) 2-Methyl-trans-aconitate <=> (Z)-But-2-ene-1,2,3-tricarboxylate (R11264, EC 5.3.3.-). Catalysed by 2-methylaconitate isomerase: prpF (DRB87_14610).
- Alternative to steps 2-3: 2-Methylcitrate => (Z)-But-2-ene-1,2,3-tricarboxylate. 2-Methylcitrate <=> (Z)-But-2-ene-1,2,3-tricarboxylate + H2O (R04424, EC 4.2.1.79). Catalysed by 2-methylcitrate dehydratase: prpD (DRB87_14605).
4) (Z)-But-2-ene-1,2,3-tricarboxylate <=> (2S,3R)-3-Hydroxybutane-1,2,3-tricarboxylate. (2S,3R)-3-Hydroxybutane-1,2,3-tricarboxylate <=> (Z)-But-2-ene-1,2,3-tricarboxylate + H2O (R04425, EC 4.2.1.99). Catalysed by aconitate hydratase 2 / 2-methylisocitrate dehydratase: acnB; aconitate hydratase A / 2-methylisocitrate dehydratase: acnA.
5) (2S,3R)-3-Hydroxybutane-1,2,3-tricarboxylate <=> Succinate. (2S,3R)-3-Hydroxybutane-1,2,3-tricarboxylate <=> Pyruvate + Succinate (R00409, EC 4.1.3.30). Catalysed by isocitrate/methylisocitrate lyase: DRB87_09995, DRB87_10530; methylisocitrate lyase: DRB87_14625.
6) Succinate <=> Fumarate. Reaction R02164 (DRB87_08670, sdhB, sdhC, sdhD), as in step 8 of reaction sequence 1.
7) Fumarate <=> (S)-Malate. Reaction R01082 (DRB87_04445, fumC), as in step 9 of reaction sequence 1.
8) (S)-Malate <=> Oxaloacetate. Reaction R00342 (DRB87_08650), as in step 10 of reaction sequence 1.

Reaction sequence 3
1) D-Fructose 6-phosphate + D-Glyceraldehyde 3-phosphate <=> D-Erythrose 4-phosphate + D-Xylulose 5-phosphate (R01067, EC 2.2.1.1). Catalysed by transketolase: tkt (DRB87_04975), DRB87_04995, DRB87_07680, tkt (DRB87_11440), tkt (DRB87_19775).
2) D-Erythrose 4-phosphate + D-Fructose 6-phosphate <=> Sedoheptulose 7-phosphate + D-Glyceraldehyde 3-phosphate. Sedoheptulose 7-phosphate + D-Glyceraldehyde 3-phosphate <=> D-Erythrose 4-phosphate + D-Fructose 6-phosphate (R08575, EC 2.2.1.2). Catalysed by transaldolase: tal (DRB87_09565), tal (DRB87_11425).
3) Sedoheptulose 7-phosphate + D-Glyceraldehyde 3-phosphate <=> D-Ribose 5-phosphate + D-Xylulose 5-phosphate (R01641, EC 2.2.1.1). Catalysed by transketolase: tkt, DRB87_04995, DRB87_07680.
4) D-Xylulose 5-phosphate <=> D-Ribulose 5-phosphate. D-Ribulose 5-phosphate <=> D-Xylulose 5-phosphate (R01529, EC 5.1.3.1). Catalysed by ribulose-phosphate 3-epimerase: DRB87_20270.
5) D-Ribulose 5-phosphate <=> D-Ribose 5-phosphate. D-Ribose 5-phosphate <=> D-Ribulose 5-phosphate (R01056, EC 5.3.1.6). Catalysed by ribose 5-phosphate isomerase A: DRB87_09570.

Reaction sequence 4
1) Acetyl-CoA + Oxaloacetate <=> Citrate. Reaction R00351 (DRB87_05460, gltA, DRB87_14620), as in step 1 of reaction sequence 1.
2) Citrate => cis-Aconitate. Reaction R01325 (acnA, acnB), as in step 2 of reaction sequence 1.
3) cis-Aconitate => Isocitrate. Reaction R01900 (acnA, acnB), as in step 2 of reaction sequence 1.
4) Isocitrate => Glyoxylate. Isocitrate <=> Succinate + Glyoxylate (R00479, EC 4.1.3.1). Catalysed by isocitrate/methylisocitrate lyase: DRB87_09995, DRB87_10530.
5) Acetyl-CoA + Glyoxylate <=> (S)-Malate. (S)-Malate + CoA <=> Acetyl-CoA + H2O + Glyoxylate (R00472, EC 2.3.3.9). Catalysed by malate synthase: DRB87_00520, DRB87_10015.
6) (S)-Malate <=> Oxaloacetate. Reaction R00342 (DRB87_08650), as in step 10 of reaction sequence 1.

Reaction sequence 5
1) beta-D-Glucose 6-phosphate => D-Glucono-1,5-lactone 6-phosphate. beta-D-Glucose 6-phosphate + NADP+ <=> D-Glucono-1,5-lactone 6-phosphate + NADPH + H+ (R02736, EC 1.1.1.363, 1.1.1.49). Catalysed by glucose-6-phosphate 1-dehydrogenase: zwf (DRB87_05280).
2) D-Glucono-1,5-lactone 6-phosphate => 6-Phospho-D-gluconate. D-Glucono-1,5-lactone 6-phosphate + H2O <=> 6-Phospho-D-gluconate (R02035, EC 3.1.1.31). Catalysed by 6-phosphogluconolactonase: pgl (DRB87_05285).
3) 6-Phospho-D-gluconate => 2-Dehydro-3-deoxy-6-phospho-D-gluconate. 6-Phospho-D-gluconate <=> 2-Dehydro-3-deoxy-6-phospho-D-gluconate + H2O (R02036, EC 4.2.1.12). Catalysed by phosphogluconate dehydratase: DRB87_04135, DRB87_05275.
4) 2-Dehydro-3-deoxy-6-phospho-D-gluconate <=> D-Glyceraldehyde 3-phosphate + Pyruvate (R05605, EC 4.1.2.14). Catalysed by 2-dehydro-3-deoxyphosphogluconate aldolase / (4S)-4-hydroxy-2-oxoglutarate aldolase: DRB87_04140.

Reaction sequence 6
1) Acetyl-CoA <=> Acetyl phosphate. Acetyl-CoA + Orthophosphate <=> CoA + Acetyl phosphate (R00230, EC 2.3.1.8). Catalysed by phosphate acetyltransferase: pta (DRB87_03480), DRB87_10940.
2) Acetyl phosphate <=> Acetate. ATP + Acetate <=> ADP + Acetyl phosphate (R00315, EC 2.7.2.1). Catalysed by acetate kinase: DRB87_10935.

Reaction sequence 7 (genes listed for only part of it)
1) CO2 + D-Ribulose 1,5-bisphosphate => 3-Phospho-D-glycerate. Reaction R00024. No gene is listed for this step.
2) 3-Phospho-D-glycerate <=> 3-Phospho-D-glyceroyl phosphate. Reaction R01512. No gene is listed for this step.
3) 3-Phospho-D-glyceroyl phosphate <=> D-Glyceraldehyde 3-phosphate. D-Glyceraldehyde 3-phosphate + Orthophosphate + NAD+ <=> 3-Phospho-D-glyceroyl phosphate + NADH + H+ (R01061, EC 1.2.1.12). Catalysed by glyceraldehyde 3-phosphate dehydrogenase (phosphorylating): gap (DRB87_19770).
4) D-Glyceraldehyde 3-phosphate <=> Glycerone phosphate (R01015, EC 5.3.1.1). Catalysed by triosephosphate isomerase (TIM): DRB87_08445.
5) D-Glyceraldehyde 3-phosphate + Glycerone phosphate <=> D-Fructose 1,6-bisphosphate. D-Fructose 1,6-bisphosphate <=> Glycerone phosphate + D-Glyceraldehyde 3-phosphate (R01068, EC 4.1.2.13). Catalysed by fructose-bisphosphate aldolase, class II: DRB87_16585.
6) D-Fructose 1,6-bisphosphate => D-Fructose 6-phosphate. D-Fructose 1,6-bisphosphate + H2O <=> D-Fructose 6-phosphate + Orthophosphate (R00762, EC 3.1.3.11). Catalysed by fructose-1,6-bisphosphatase I: DRB87_15670.
7) D-Fructose 6-phosphate + D-Glyceraldehyde 3-phosphate <=> D-Erythrose 4-phosphate + D-Xylulose 5-phosphate. Reaction R01067 (tkt, DRB87_04995, DRB87_07680), as in step 1 of reaction sequence 3.
8) D-Erythrose 4-phosphate + Glycerone phosphate => Sedoheptulose 1,7-bisphosphate. Sedoheptulose 1,7-bisphosphate <=> Glycerone phosphate + D-Erythrose 4-phosphate (R01829, EC 4.1.2.13). Catalysed by fructose-bisphosphate aldolase, class II: DRB87_16585.
9) From the product of step 7: D-Erythrose 4-phosphate + D-Fructose 6-phosphate <=> Sedoheptulose 7-phosphate + D-Glyceraldehyde 3-phosphate. Reaction R08575 (tal), as in step 2 of reaction sequence 3.
10) From the product of step 8: Sedoheptulose 1,7-bisphosphate => Sedoheptulose 7-phosphate. Reaction R01845. No gene is listed for this step.
11) Sedoheptulose 7-phosphate + D-Glyceraldehyde 3-phosphate <=> D-Ribose 5-phosphate + D-Xylulose 5-phosphate. Reaction R01641 (tkt, DRB87_04995, DRB87_07680), as in step 3 of reaction sequence 3.
12) D-Ribose 5-phosphate <=> D-Ribulose 5-phosphate. Reaction R01056 (DRB87_09570), as in step 5 of reaction sequence 3.
13) From the product of step 11: D-Xylulose 5-phosphate <=> D-Ribulose 5-phosphate. Reaction R01529 (DRB87_20270), as in step 4 of reaction sequence 3.
14) D-Ribulose 5-phosphate => D-Ribulose 1,5-bisphosphate. Reaction R01523. No gene is listed for this step.

Reaction sequence 8 (genes listed for only part of it)
1) beta-D-Glucose 6-phosphate => D-Glucono-1,5-lactone 6-phosphate. Reaction R02736 (zwf), as in step 1 of reaction sequence 5. Alternatively: beta-D-Glucose 6-phosphate + NAD+ <=> D-Glucono-1,5-lactone 6-phosphate + NADH + H+ (R10907, EC 1.1.1.363). Catalysed by glucose-6-phosphate 1-dehydrogenase: zwf.
2) D-Glucono-1,5-lactone 6-phosphate => 6-Phospho-D-gluconate. Reaction R02035 (pgl), as in step 2 of reaction sequence 5.
3) 6-Phospho-D-gluconate => D-Ribulose 5-phosphate. Reaction R01528 or R10221. No gene is listed for this step.
4) D-Ribulose 5-phosphate <=> D-Xylulose 5-phosphate. Reaction R01529 (DRB87_20270), as in step 4 of reaction sequence 3.
5) From the product of step 3: D-Ribulose 5-phosphate <=> D-Ribose 5-phosphate. Reaction R01056 (DRB87_09570), as in step 5 of reaction sequence 3.
6) D-Ribose 5-phosphate + D-Xylulose 5-phosphate <=> Sedoheptulose 7-phosphate + D-Glyceraldehyde 3-phosphate. Reaction R01641 (tkt, DRB87_04995, DRB87_07680), as in step 3 of reaction sequence 3.
7) Sedoheptulose 7-phosphate + D-Glyceraldehyde 3-phosphate <=> D-Erythrose 4-phosphate + D-Fructose 6-phosphate. Reaction R08575 (tal), as in step 2 of reaction sequence 3.
8) D-Erythrose 4-phosphate + D-Xylulose 5-phosphate <=> D-Fructose 6-phosphate + D-Glyceraldehyde 3-phosphate. Reaction R01067 (tkt, DRB87_04995, DRB87_07680), as in step 1 of reaction sequence 3.
9) D-Fructose 6-phosphate <=> alpha-D-Glucose 6-phosphate. alpha-D-Glucose 6-phosphate <=> D-Fructose 6-phosphate (R13199, EC 5.3.1.9). Catalysed by glucose-6-phosphate isomerase: DRB87_12735.
10) alpha-D-Glucose 6-phosphate <=> beta-D-Glucose 6-phosphate (R02739, EC 5.3.1.9). Catalysed by glucose-6-phosphate isomerase: DRB87_12735.

Reaction sequence 9 (genes listed for only part of it)
1) alpha-D-Glucose => alpha-D-Glucose 6-phosphate. ATP + alpha-D-Glucose <=> ADP + alpha-D-Glucose 6-phosphate (R01786, EC 2.7.1.2). Catalysed by glucokinase: DRB87_05290.
2) alpha-D-Glucose 6-phosphate <=> D-Fructose 6-phosphate. Reaction R13199 (DRB87_12735), as in step 9 of reaction sequence 8.
3) D-Fructose 6-phosphate => D-Fructose 1,6-bisphosphate. Reaction R00756 or R05805. No gene is listed for this step.
4) D-Fructose 1,6-bisphosphate <=> Glycerone phosphate + D-Glyceraldehyde 3-phosphate. Reaction R01068 (DRB87_16585), as in step 5 of reaction sequence 7.
5) Glycerone phosphate <=> D-Glyceraldehyde 3-phosphate. Reaction R01015 (DRB87_08445), as in step 4 of reaction sequence 7.
6) D-Glyceraldehyde 3-phosphate <=> 3-Phospho-D-glyceroyl phosphate. Reaction R01061 (gap), as in step 3 of reaction sequence 7.
7) 3-Phospho-D-glyceroyl phosphate <=> 3-Phospho-D-glycerate. Reaction R01512. No gene is listed for this step.
8) 3-Phospho-D-glycerate <=> 2-Phospho-D-glycerate. 2-Phospho-D-glycerate <=> 3-Phospho-D-glycerate (R01518, EC 5.4.2.11). Catalysed by 2,3-bisphosphoglycerate-dependent phosphoglycerate mutase: DRB87_02475; 2,3-bisphosphoglycerate-dependent phosphoglycerate mutase: DRB87_04095.
9) 2-Phospho-D-glycerate <=> Phosphoenolpyruvate. 2-Phospho-D-glycerate <=> Phosphoenolpyruvate + H2O (R00658, EC 4.2.1.11). Catalysed by enolase 1/2/3: DRB87_08325.
10) Phosphoenolpyruvate => Pyruvate. ATP + Pyruvate <=> ADP + Phosphoenolpyruvate (R00200, EC 2.7.1.40). Catalysed by pyruvate kinase: pyk (DRB87_16590).

Reaction sequence 10 (genes listed for only part of it)
1) Glycine => L-Serine. 5,10-Methylenetetrahydrofolate + Glycine + H2O <=> Tetrahydrofolate + L-Serine (R00945, EC 2.1.2.1). Catalysed by glycine hydroxymethyltransferase: glyA (DRB87_15870).
2) L-Serine => Hydroxypyruvate. L-Serine + Glyoxylate <=> Hydroxypyruvate + Glycine (R00588, EC 2.6.1.45). Catalysed by alanine-glyoxylate transaminase / serine-glyoxylate transaminase / serine-pyruvate transaminase: DRB87_16140.
3) Hydroxypyruvate => D-Glycerate. Reaction R01388. No gene is listed for this step.
4) D-Glycerate => 2-Phospho-D-glycerate. Reaction R08572. No gene is listed for this step.
5) 2-Phospho-D-glycerate <=> Phosphoenolpyruvate. Reaction R00658 (DRB87_08325), as in step 9 of reaction sequence 9.
6) Phosphoenolpyruvate => Oxaloacetate. Orthophosphate + Oxaloacetate <=> H2O + Phosphoenolpyruvate + CO2 (R00345, EC 4.1.1.31). Catalysed by phosphoenolpyruvate carboxylase: DRB87_05985.
7) Oxaloacetate <=> (S)-Malate. Reaction R00342 (DRB87_08650), as in step 10 of reaction sequence 1.
8) (S)-Malate => L-Malyl-CoA. Reaction R01256. No gene is listed for this step.
9) L-Malyl-CoA <=> Glyoxylate. Reaction R00473. No gene is listed for this step.
10) Glyoxylate => Glycine. Reaction R00588 (DRB87_16140), as in step 2 of reaction sequence 10.

Reaction sequence 11 (genes listed for only part of it)
1) Glycine + Lipoylprotein => [Protein]-S8-aminomethyldihydrolipoyllysine + CO2. Reaction R03425. No gene is listed for this step.
2) [Protein]-S8-aminomethyldihydrolipoyllysine + Tetrahydrofolate <=> Dihydrolipoylprotein + 5,10-Methylenetetrahydrofolate + Ammonia (R04125, EC 2.1.2.10). Catalysed by glycine cleavage system T protein (aminomethyltransferase): gcvT (DRB87_22250).
3) Dihydrolipoylprotein => Lipoylprotein. Dihydrolipoylprotein + NAD+ <=> Lipoylprotein + NADH + H+ (R03815, EC 1.8.1.4). Catalysed by dihydrolipoyl dehydrogenase: lpdA.
4) From the substrate of step 2: Glycine + Tetrahydrofolate => Ammonia + 5,10-Methylenetetrahydrofolate. Glycine + Tetrahydrofolate + NAD+ <=> 5,10-Methylenetetrahydrofolate + Ammonia + CO2 + NADH + H+ (R01221, EC 1.4.1.27). Catalysed by dihydrolipoyl dehydrogenase: lpdA; glycine cleavage system T protein (aminomethyltransferase): gcvT; glycine cleavage system H protein: gcvH (DRB87_22245).

Reaction sequence 12 (genes listed for only part of it)
1) 3-Phospho-D-glycerate => 3-Phosphonooxypyruvate. 3-Phospho-D-glycerate + NAD+ <=> 3-Phosphonooxypyruvate + NADH + H+ (R01513, EC 1.1.1.95). Catalysed by D-3-phosphoglycerate dehydrogenase / 2-oxoglutarate reductase: DRB87_00835, DRB87_14735.
2) 3-Phosphonooxypyruvate => O-Phospho-L-serine. Reaction R04173. No gene is listed for this step.
3) O-Phospho-L-serine => L-Serine. O-Phospho-L-serine + H2O <=> L-Serine + Orthophosphate (R00582, EC 3.1.3.3). Catalysed by phosphoserine phosphatase: serB (DRB87_13070).

Further reactions
- Acetyl-CoA => Malonyl-CoA. ATP + Acetyl-CoA + HCO3- <=> ADP + Orthophosphate + Malonyl-CoA (R00742, EC 6.4.1.2). Catalysed by acetyl-CoA carboxylase carboxyl transferase subunit alpha: DRB87_08850; acetyl-CoA carboxylase carboxyl transferase subunit beta: DRB87_08750; acetyl-CoA carboxylase biotin carboxyl carrier protein: DRB87_19885.
- Crotonoyl-CoA <=> (S)-3-Hydroxybutanoyl-CoA. (S)-3-Hydroxybutanoyl-CoA <=> Crotonoyl-CoA + H2O (R03026, EC 4.2.1.150). Catalysed by short-chain-enoyl-CoA hydratase: DRB87_07150, DRB87_09800.
- (S)-3-Hydroxybutanoyl-CoA <=> Acetoacetyl-CoA. (S)-3-Hydroxybutanoyl-CoA + NAD+ <=> Acetoacetyl-CoA + NADH + H+ (R01975, EC 1.1.1.35). Catalysed by 3-hydroxyacyl-CoA dehydrogenase: DRB87_12655, DRB87_17215.
- Acetoacetyl-CoA <=> Acetyl-CoA. 2 Acetyl-CoA <=> CoA + Acetoacetyl-CoA (R00238, EC 2.3.1.9). Catalysed by acetyl-CoA C-acetyltransferase: DRB87_02100, DRB87_07725, DRB87_11605, DRB87_13080, DRB87_13105, DRB87_14110, DRB87_17265.
- Pyruvate => Phosphoenolpyruvate. ATP + Pyruvate + H2O <=> AMP + Phosphoenolpyruvate + Orthophosphate (R00199, EC 2.7.9.2). Catalysed by pyruvate, water dikinase: DRB87_10235.
- Acetoacetyl-CoA <=> (R)-3-Hydroxybutanoyl-CoA. (R)-3-Hydroxybutanoyl-CoA + NADP+ <=> Acetoacetyl-CoA + NADPH + H+ (R01977, EC 1.1.1.36). Catalysed by acetoacetyl-CoA reductase: DRB87_12185, DRB87_13100.
- Glyoxylate + L-Glutamate => 2-Oxoglutarate + Glycine. Glycine + 2-Oxoglutarate <=> Glyoxylate + L-Glutamate (R00372, EC 2.6.1.44). Catalysed by alanine-glyoxylate transaminase / serine-glyoxylate transaminase / serine-pyruvate transaminase: DRB87_16140.
- Glyoxylate => Glycine. L-Alanine + Glyoxylate <=> Pyruvate + Glycine (R00369, EC 2.6.1.44). Catalysed by alanine-glyoxylate transaminase / serine-glyoxylate transaminase / serine-pyruvate transaminase: DRB87_16140.
- Acetate => Acetyl-CoA. ATP + Acetate + CoA <=> AMP + Diphosphate + Acetyl-CoA (R00235, EC 6.2.1.1). Catalysed by acetyl-CoA synthetase: acs (DRB87_04460), DRB87_06890, DRB87_13345, DRB87_13995.
- 10-Formyltetrahydrofolate => 5,10-Methenyltetrahydrofolate. 5,10-Methenyltetrahydrofolate + H2O <=> 10-Formyltetrahydrofolate + H+ (R01655, EC 3.5.4.9). Catalysed by methylenetetrahydrofolate dehydrogenase (NADP+) / methenyltetrahydrofolate cyclohydrolase: DRB87_09150.
- 5,10-Methenyltetrahydrofolate => 5,10-Methylenetetrahydrofolate. 5,10-Methylenetetrahydrofolate + NADP+ <=> 5,10-Methenyltetrahydrofolate + NADPH (R01220, EC 1.5.1.5). Catalysed by methylenetetrahydrofolate dehydrogenase (NADP+) / methenyltetrahydrofolate cyclohydrolase: DRB87_09150.
- 5,10-Methylenetetrahydrofolate => 5-Methyltetrahydrofolate. 5-Methyltetrahydrofolate + NAD+ <=> 5,10-Methylenetetrahydrofolate + NADH + H+ (R07168, EC 1.5.1.54). Catalysed by methylenetetrahydrofolate reductase (NADH): metF (DRB87_01365).
- 3-Oxopropanoate => Acetyl-CoA. 3-Oxopropanoate + CoA + NAD+ <=> Acetyl-CoA + CO2 + NADH + H+ (R00705, EC 1.2.1.18, 1.2.1.27). Catalysed by malonate-semialdehyde dehydrogenase (acetylating) / methylmalonate-semialdehyde dehydrogenase: mmsA (DRB87_01555), mmsA (DRB87_19130), mmsA (DRB87_22795).
- 3-Oxopropanoate => Acetyl-CoA. 3-Oxopropanoate + CoA + NADP+ <=> Acetyl-CoA + CO2 + NADPH + H+ (R00706, EC 1.2.1.18). Catalysed by malonate-semialdehyde dehydrogenase (acetylating) / methylmalonate-semialdehyde dehydrogenase: mmsA.
- 2-Dehydro-3-deoxy-D-gluconate => 2-Dehydro-3-deoxy-6-phospho-D-gluconate. ATP + 2-Dehydro-3-deoxy-D-gluconate <=> ADP + 2-Dehydro-3-deoxy-6-phospho-D-gluconate (R01541, EC 2.7.1.45). Catalysed by 2-dehydro-3-deoxygluconokinase: DRB87_13085.
- (S)-Malate <=> Pyruvate + CO2. (S)-Malate + NADP+ <=> Pyruvate + CO2 + NADPH + H+ (R00216, EC 1.1.1.40). Catalysed by malate dehydrogenase (oxaloacetate-decarboxylating)(NADP+): DRB87_17630, DRB87_19810, DRB87_21745.
- L-Serine => O-Acetyl-L-serine. L-Serine + Acetyl-CoA <=> O-Acetyl-L-serine + CoA (R00586, EC 2.3.1.30). Catalysed by serine O-acetyltransferase: cysE (DRB87_08815), DRB87_11850.
- D-Ribose 5-phosphate <=> 5-Phospho-alpha-D-ribose 1-diphosphate. ATP + D-Ribose 5-phosphate <=> AMP + 5-Phospho-alpha-D-ribose 1-diphosphate (R01049, EC 2.7.6.1). Catalysed by ribose-phosphate pyrophosphokinase: DRB87_02720, DRB87_11745.
- Pyruvate => Acetyl-CoA. Pyruvate + CoA + NAD+ <=> Acetyl-CoA + CO2 + NADH + H+ (R00209, EC 1.2.1.104). Catalysed by pyruvate dehydrogenase E1 component: aceE (DRB87_09165); dihydrolipoyl dehydrogenase: lpdA; pyruvate dehydrogenase E2 component (dihydrolipoyllysine-residue acetyltransferase): aceF (DRB87_09170).
- Crotonoyl-CoA => Butanoyl-CoA. Butanoyl-CoA + NAD+ <=> Crotonoyl-CoA + NADH + H+ (R01171, EC 1.3.1.44). Catalysed by enoyl-[acyl-carrier protein] reductase / trans-2-enoyl-CoA reductase (NAD+): DRB87_16300.
- (S)-3-Hydroxybutanoyl-CoA <=> Acetoacetyl-CoA. (S)-3-Hydroxybutanoyl-CoA + NADP+ <=> Acetoacetyl-CoA + NADPH + H+ (R01976, EC 1.1.1.157). Catalysed by 3-hydroxybutyryl-CoA dehydrogenase: DRB87_01950, DRB87_08580, DRB87_14105.
- 2-Oxoglutarate => Succinyl-CoA. 2-Oxoglutarate + CoA + NAD+ <=> Succinyl-CoA + CO2 + NADH + H+ (R08549, EC 1.2.1.105). Catalysed by 2-oxoglutarate dehydrogenase E1 component: sucA; dihydrolipoyl dehydrogenase: lpdA; 2-oxoglutarate dehydrogenase E2 component (dihydrolipoamide succinyltransferase): DRB87_13285.
- alpha-D-Glucose 6-phosphate <=> beta-D-Fructose 6-phosphate (R02740, EC 5.3.1.9). Catalysed by glucose-6-phosphate isomerase: DRB87_12735.
- L-Serine => Ammonia + Pyruvate. L-Serine <=> Pyruvate + Ammonia (R00220, EC 4.3.1.17, 4.3.1.19). Catalysed by L-serine dehydratase: DRB87_22235; threonine dehydratase: ilvA (DRB87_03860), DRB87_13050.
- Formate => CO2. Formate + NAD+ <=> H+ + CO2 + NADH (R00519, EC 1.17.1.9). Catalysed by formate dehydrogenase major subunit: DRB87_07050, DRB87_07190, fdnG (DRB87_07195), DRB87_10575; formate dehydrogenase iron-sulfur subunit: DRB87_07055, fdxH (DRB87_07200), DRB87_10570; formate dehydrogenase subunit delta: DRB87_07045, DRB87_10585; formate dehydrogenase subunit gamma: DRB87_07205, DRB87_10565.
- D-Gluconic acid => 6-Phospho-D-gluconate. ATP + D-Gluconic acid <=> ADP + 6-Phospho-D-gluconate (R01737, EC 2.7.1.12). Catalysed by gluconokinase: DRB87_04150.
- Formaldehyde => Formate. S-Formylglutathione + H2O <=> Formate + Glutathione (R00527, EC 3.1.2.12). Catalysed by S-formylglutathione hydrolase: fghA (DRB87_09375).
- Formaldehyde => Formate. S-(Hydroxymethyl)glutathione + NAD+ <=> S-Formylglutathione + NADH + H+ (R06983, EC 1.1.1.284). Catalysed by S-(hydroxymethyl)glutathione dehydrogenase / alcohol dehydrogenase: DRB87_19070.
- Formamide => Formate + Ammonia. Formamide + H2O <=> Formate + Ammonia (R00524, EC 3.5.1.49). Catalysed by formamidase: DRB87_00725.
- Links beta-D-Glucose and D-Glucono-1,5-lactone. beta-D-Glucose + NAD+ <=> D-Glucono-1,5-lactone + NADH + H+ (R01520, EC 1.1.1.47). Catalysed by glucose 1-dehydrogenase: DRB87_15205.
- D-Glucono-1,5-lactone => D-Gluconic acid. D-Glucono-1,5-lactone + H2O <=> D-Gluconic acid (R01519, EC 3.1.1.17). Catalysed by gluconolactonase: DRB87_14730, DRB87_18380.
- Links beta-D-Glucose and D-Glucono-1,5-lactone. beta-D-Glucose + NADP+ <=> D-Glucono-1,5-lactone + NADPH + H+ (R01521, EC 1.1.1.47). Catalysed by glucose 1-dehydrogenase: DRB87_15205.

This pathway is Carbon metabolism - Pandoraea sp. XY-2.
KEGG pathway pand01200
Class: Pathway map

Modules complete in this genome
- Citrate cycle, first carbon oxidation, oxaloacetate => 2-oxoglutarate (M00010)
- Citrate cycle, second carbon oxidation, 2-oxoglutarate => oxaloacetate (M00011)
- Glyoxylate cycle (M00012)
- PRPP biosynthesis, ribose-5P => PRPP (M00005)
- Pentose phosphate pathway, non-oxidative phase, fructose-6P => ribose-5P (M00007)
- Entner-Doudoroff pathway, glucose-6P => glyceraldehyde-3P + pyruvate (M00008)
- Citrate cycle (TCA cycle, Krebs cycle) (M00009)
- Phosphate acetyltransferase-acetate kinase pathway, acetyl-CoA => acetate (M00579)
- CAM (Crassulacean acid metabolism), dark (M00168)
- Pyruvate oxidation, pyruvate => acetyl-CoA (M00307)
- Methylcitrate cycle (M00982)
